Tryptophan metabolism in Bacteroides thetaiotaomicron
Subsystem of Bacteroides_thetaiotaomicron_VPI_5482.mat&Lactobacillus_plantarum_JDM1.mat (Aruldoss-Immanuel/Community_model), a genome-scale metabolic model of Bacteroides thetaiotaomicron. It holds 20 reactions and 20 genes.

reaction | equation | compartment | EC | gene rule | PMID
anthranilate synthase | chorismate + L-glutamine → anthranilate + L-glutamate(1-) + proton + pyruvate | c org1 | - | 6666666.58896.peg.557_org1 and 226186.12.peg.532_org1 | -
anthranilate phosphoribosyltransferase | anthranilate + 5-Phospho-alpha-D-ribose 1-diphosphate → Diphosphate + N-(5-Phospho-D-ribosyl)anthranilate | c org1 | - | 6666666.58896.peg.556_org1 | -
phosphoribosylanthranilate isomerase | N-(5-Phospho-D-ribosyl)anthranilate ⇌ 1-(2-Carboxyphenylamino)-1-deoxy-D-ribulose 5-phosphate | c org1 | - | 6666666.58896.peg.554_org1 | -
indole-3-glycerol-phosphate synthase | 1-(2-Carboxyphenylamino)-1-deoxy-D-ribulose 5-phosphate + proton → C-(3-Indolyl)-glycerol 3-phosphate + carbon dioxide + Water | c org1 | - | 6666666.58896.peg.555_org1 | -
tryptophan synthase (indoleglycerol phosphate) | C-(3-Indolyl)-glycerol 3-phosphate + L-serine → Glyceraldehyde 3-phosphate + Water + L-tryptophan | c org1 | - | (226186.12.peg.395_org1 and 6666666.58896.peg.553_org1 and 6666666.58896.peg.559_org1) or 6666666.58896.peg.4968_org1 | -
Tryptophanase (L-tryptophan) irreversible | Water + L-tryptophan → Indole + Ammonium + pyruvate | c org1 | - | 6666666.58896.peg.1593_org1 | -
tryptophan synthase (indole) | Indole + L-serine → Water + L-tryptophan | c org1 | - | (226186.12.peg.395_org1 and 6666666.58896.peg.553_org1 and 6666666.58896.peg.559_org1) or 6666666.58896.peg.4968_org1 | -
tryptophan transaminase | 2-Oxoglutarate + L-tryptophan ⇌ L-glutamate(1-) + Indolepyruvate | c org1 | - | 226186.12.peg.200_org1 | -
tryptophan synthase (indoleglycerol phosphate) | C-(3-Indolyl)-glycerol 3-phosphate → Glyceraldehyde 3-phosphate + Indole | c org1 | - | (226186.12.peg.395_org1 and 6666666.58896.peg.553_org1 and 6666666.58896.peg.559_org1) or 6666666.58896.peg.4968_org1 | -
anthranilate synthase 2 | chorismate + Ammonium → anthranilate + Water + proton + pyruvate | c org1 | - | 6666666.58896.peg.557_org1 and 226186.12.peg.532_org1 | -
Acetyl Coenzyme A C-Acetyltransferase | 2 Acetyl-CoA ⇌ Acetoacetyl-CoA + Coenzyme A | c org2 | - | - | -
anthranilate synthase | chorismate + L-glutamine → anthranilate + L-glutamate(1-) + proton + pyruvate | c org2 | - | 644042.15.peg.1420_org2 and 644042.15.peg.1421_org2 and 644042.15.peg.1422_org2 | -
anthranilate phosphoribosyltransferase | anthranilate + 5-Phospho-alpha-D-ribose 1-diphosphate → Diphosphate + N-(5-Phospho-D-ribosyl)anthranilate | c org2 | - | 644042.15.peg.1423_org2 | -
phosphoribosylanthranilate isomerase | N-(5-Phospho-D-ribosyl)anthranilate ⇌ 1-(2-Carboxyphenylamino)-1-deoxy-D-ribulose 5-phosphate | c org2 | - | 644042.3.peg.1396_org2 | -
indole-3-glycerol-phosphate synthase | 1-(2-Carboxyphenylamino)-1-deoxy-D-ribulose 5-phosphate + proton → C-(3-Indolyl)-glycerol 3-phosphate + carbon dioxide + Water | c org2 | - | 644042.15.peg.1424_org2 | -
tryptophan synthase (indoleglycerol phosphate) | C-(3-Indolyl)-glycerol 3-phosphate + L-serine → Glyceraldehyde 3-phosphate + Water + L-tryptophan | c org2 | - | 644042.15.peg.1426_org2 and 644042.15.peg.1427_org2 | -
tryptophan transaminase | 2-Oxoglutarate + L-tryptophan ⇌ L-glutamate(1-) + Indolepyruvate | c org2 | - | 644042.3.peg.2069_org2 | -
tryptophan synthase (indoleglycerol phosphate) | C-(3-Indolyl)-glycerol 3-phosphate → Glyceraldehyde 3-phosphate + Indole | c org2 | - | 644042.15.peg.1426_org2 and 644042.15.peg.1427_org2 | -
tryptophan synthase (indole) | Indole + L-serine → Water + L-tryptophan | c org2 | - | 644042.15.peg.1426_org2 and 644042.15.peg.1427_org2 | -
anthranilate synthase 2 | chorismate + Ammonium → anthranilate + Water + proton + pyruvate | c org2 | - | 644042.15.peg.1420_org2 and 644042.15.peg.1421_org2 and 644042.15.peg.1422_org2 | -

Genes: 6666666.58896.peg.556_org1, 6666666.58896.peg.557_org1, 226186.12.peg.532_org1, 6666666.58896.peg.555_org1, 6666666.58896.peg.554_org1, 6666666.58896.peg.1593_org1, 226186.12.peg.395_org1, 6666666.58896.peg.553_org1, 6666666.58896.peg.559_org1, 6666666.58896.peg.4968_org1, 226186.12.peg.200_org1, 644042.15.peg.1423_org2, 644042.15.peg.1420_org2, 644042.15.peg.1421_org2, 644042.15.peg.1422_org2, 644042.15.peg.1424_org2, 644042.3.peg.1396_org2, 644042.15.peg.1426_org2, 644042.15.peg.1427_org2, 644042.3.peg.2069_org2